One subsystem of Gut microbiome atlas model msp_0274, a genome-scale metabolic model of Sellimonas intestinalis == Drancourtella massiliensis (metagenomic species pangenome msp_0274): 4 reactions.
The model file names no subsystems; reactions are grouped by the subsystem or pathway that their identifiers have in BiGG, VMH, KEGG or MetaCyc, so a group may be only a fragment of its pathway.

1. chorismate:L-glutamine aminotransferase, EC 2.6.1.85
   L-Glutamine + Chorismate -> L-Glutamate + ADC  (cytosol)

2. Tetrahydrofolate:L-glutamate gamma-ligase (ADP-forming), EC 6.3.2.17
   ATP + L-Glutamate + Tetrahydrofolate -> ADP + Phosphate + H+ + THF-L-glutamate  (cytosol)

3. 7,8-dihydropteroate:L-glutamate ligase (ADP-forming), EC 6.3.2.12, 6.3.2.17
   ATP + L-Glutamate + Dihydropteroate -> ADP + Phosphate + H+ + Dihydrofolate  (cytosol)

4. 2-Amino-4-hydroxy-6-(erythro-1,2,3-trihydroxypropyl), EC 3.1.3.1
   3 H2O + 7,8-Dihydroneopterin 3'-triphosphate -> 3 Phosphate + 3 H+ + Dihydroneopterin  (cytosol)

Subsystem: Folate biosynthesis